Metabolic pathways - Acetivibrio thermocellus ATCC 27405 (part 5 of 5)
KEGG pathway cth01100
Organism: Acetivibrio thermocellus ATCC 27405 (Prokaryotes > Bacteria > Clostridia > Acetivibrio)
The steps and any description are KEGG's general ones. This genome's genes are matched to them by orthology.

Further reactions
* NAD+ <=> Nicotinamide. NAD+ + Histone N6-acetyl-L-lysine + H2O <=> Nicotinamide + Histone-L-lysine + O-Acetyl-ADP-ribose + H+ (R10633, EC 2.3.1.286). Catalysed by NAD-dependent protein deacetylase/lipoamidase: Cthe_0067.
* NAD+ <=> Nicotinamide. NAD+ + Protein N6-acetyl-L-lysine + H2O <=> Nicotinamide + Protein lysine + O-Acetyl-ADP-ribose + H+ (R10634, EC 2.3.1.286). Catalysed by NAD-dependent protein deacetylase/lipoamidase: Cthe_0067.
* dGDP <=> dGMP. ATP + dGMP <=> ADP + dGDP (R02090, EC 2.7.4.8). Catalysed by guanylate kinase: Cthe_1315.
* dCDP <=> dCMP. ATP + dCMP <=> ADP + dCDP (R01665, EC 2.7.4.25). Catalysed by CMP/dCMP kinase: Cthe_0712.
* 1,4-beta-D-Mannan <=> D-Mannose. 1,4-beta-D-Mannan + (n-1) H2O <=> n D-Mannose (R01332, EC 3.2.1.78). Catalysed by mannan endo-1,4-beta-mannosidase: Cthe_0032, Cthe_0821, Cthe_2811.
* L-Alanine <=> D-Alanine (R00401, EC 5.1.1.1). Catalysed by alanine racemase: Cthe_2697.
* Formate <=> CO2. Formate + NAD+ <=> H+ + CO2 + NADH (R00519, EC 1.17.1.9). Catalysed by formate dehydrogenase major subunit: Cthe_3003.
* Indole <=> L-Tryptophan. L-Serine + Indole <=> L-Tryptophan + H2O (R00674, EC 4.2.1.20). Catalysed by tryptophan synthase alpha chain: Cthe_1411; tryptophan synthase beta chain: Cthe_1412; tryptophan synthase beta chain: Cthe_1211.
* Pyridoxal phosphate <=> Pyridoxamine phosphate. Pyridoxamine phosphate + H2O + Oxygen <=> Pyridoxal phosphate + Ammonia + Hydrogen peroxide (R00277, EC 1.4.3.5). Catalysed by pyridoxamine 5'-phosphate oxidase: Cthe_2635.
* O-Phospho-L-serine <=> L-Cysteine. O-Phospho-L-serine + Hydrogen sulfide <=> L-Cysteine + Orthophosphate (R07274, EC 2.5.1.47). Catalysed by cysteine synthase: Cthe_1560.
* Thymine <=> Thymidine. Thymidine + Orthophosphate <=> Thymine + 2-Deoxy-D-ribose 1-phosphate (R01570, EC 2.4.2.2). Catalysed by pyrimidine-nucleoside phosphorylase: Cthe_0678.
* dTTP <=> dTMP. dTTP + H2O <=> dTMP + Diphosphate (R11323, EC 3.6.1.9, 3.6.1.-). Catalysed by nucleoside triphosphate diphosphatase: Cthe_2656; nucleoside triphosphate pyrophosphatase: Cthe_0087.
* Thymidine <=> dTMP. dTMP + H2O <=> Thymidine + Orthophosphate (R01569, EC 3.1.3.89). Catalysed by 5'-deoxynucleotidase: Cthe_2359.
* 7,8-Diaminononanoate <=> 8-Amino-7-(carboxyamino)nonanoate. 7,8-Diaminononanoate + CO2 <=> 8-Amino-7-(carboxyamino)nonanoate (R12933, EC 6.3.3.3). Catalysed by dethiobiotin synthetase: Cthe_0021.
* Biotin <=> Biotinyl-5'-AMP. ATP + Biotin <=> Diphosphate + Biotinyl-5'-AMP (R01074, EC 6.3.4.15). Catalysed by BirA family transcriptional regulator, biotin operon repressor / biotin---[acetyl-CoA-carboxylase] ligase: Cthe_2585.
* Biotinyl-5'-AMP <=> Holo-[carboxylase]. Biotinyl-5'-AMP + Apo-[carboxylase] <=> AMP + Holo-[carboxylase] (R05145, EC 6.3.4.15). Catalysed by BirA family transcriptional regulator, biotin operon repressor / biotin---[acetyl-CoA-carboxylase] ligase: Cthe_2585.
* Urea <=> HCO3-. Urea + 2 H2O <=> HCO3- + 2 Ammonia (R13420, EC 3.5.1.5). Catalysed by urease subunit alpha: Cthe_1816; urease subunit beta: Cthe_1817; urease subunit gamma: Cthe_1818.
* Starch <=> alpha-D-Glucose. Starch + H2O <=> D-Glucose + Starch (R01790, EC 3.2.1.3). Catalysed by glucoamylase: Cthe_1787.
* Starch <=> Dextrin. Starch <=> Dextrin + Maltose (R02112, EC 3.2.1.133). Catalysed by cyclomaltodextrinase / maltogenic alpha-amylase / neopullulanase: Cthe_0795.
* Cyclomaltodextrin <=> Maltodextrin. Cyclomaltodextrin + H2O <=> Maltodextrin (R03122, EC 3.2.1.54). Catalysed by cyclomaltodextrinase / maltogenic alpha-amylase / neopullulanase: Cthe_0795.
* Maltodextrin <=> Maltose. Maltodextrin + H2O <=> Maltose (R11262, EC 3.2.1.133). Catalysed by cyclomaltodextrinase / maltogenic alpha-amylase / neopullulanase: Cthe_0795.
* S-Adenosyl-L-homocysteine <=> S-Inosyl-L-homocysteine. S-Adenosyl-L-homocysteine + H2O <=> S-Inosyl-L-homocysteine + Ammonia (R00193, EC 3.5.4.28). Catalysed by 5-methylthioadenosine/S-adenosylhomocysteine deaminase: Cthe_1199.
* Tetrahydrobiopterin <=> 7,8-Dihydrobiopterin. Tetrahydrobiopterin + NADP+ <=> 7,8-Dihydrobiopterin + NADPH + H+ (R11765, EC 1.5.1.3). Catalysed by dihydrofolate reductase: Cthe_1226.
* Naringenin <=> Naringenin 7-O-beta-D-glucoside. Naringenin 7-O-beta-D-glucoside + H2O <=> Naringenin + beta-D-Glucose (R13081, EC 3.2.1.21). Catalysed by beta-glucosidase: Cthe_1256; beta-glucosidase: Cthe_0212, Cthe_1428.
* (S)-4-Hydroxymandelonitrile <=> Dhurrin. Dhurrin + H2O <=> (S)-4-Hydroxymandelonitrile + beta-D-Glucose (R10035, EC 3.2.1.21). Catalysed by beta-glucosidase: Cthe_1256; beta-glucosidase: Cthe_0212, Cthe_1428.
* Propanoate <=> Propanoyl-CoA. ATP + Propanoate + CoA <=> AMP + Diphosphate + Propanoyl-CoA (R00925, EC 6.2.1.1). Catalysed by acetyl-CoA synthetase: Cthe_0551.
* Propanoate <=> Propanoyl phosphate. ATP + Propanoate <=> ADP + Propanoyl phosphate (R01353, EC 2.7.2.1). Catalysed by acetate kinase: Cthe_1028.
* D-Tagatose 6-phosphate <=> D-Tagatose 1,6-bisphosphate. D-Tagatose 6-phosphate + ATP <=> D-Tagatose 1,6-bisphosphate + ADP (R03236, EC 2.7.1.11, 2.7.1.144). Catalysed by 6-phosphofructokinase 1: Cthe_1261; tagatose 6-phosphate kinase: Cthe_1956; ATP-dependent phosphofructokinase / diphosphate-dependent phosphofructokinase: Cthe_0347.
* D-Tagatose 6-phosphate <=> D-Tagatose 1,6-bisphosphate. CTP + D-Tagatose 6-phosphate <=> CDP + D-Tagatose 1,6-bisphosphate (R03237, EC 2.7.1.11). Catalysed by 6-phosphofructokinase 1: Cthe_1261.
* D-Tagatose 6-phosphate <=> D-Tagatose 1,6-bisphosphate. UTP + D-Tagatose 6-phosphate <=> UDP + D-Tagatose 1,6-bisphosphate (R03238, EC 2.7.1.11). Catalysed by 6-phosphofructokinase 1: Cthe_1261.
* D-Tagatose 6-phosphate <=> D-Tagatose 1,6-bisphosphate. ITP + D-Tagatose 6-phosphate <=> IDP + D-Tagatose 1,6-bisphosphate (R03239, EC 2.7.1.11). Catalysed by 6-phosphofructokinase 1: Cthe_1261.
* 4-Aminobutyraldehyde <=> 4-Aminobutanoate. 4-Aminobutyraldehyde + NADP+ + H2O <=> 4-Aminobutanoate + NADPH + H+ (R01986, EC 1.2.1.3). Catalysed by aldehyde dehydrogenase (NAD+): Cthe_2238.
* 4-Aminobutyraldehyde <=> 4-Aminobutanoate. 4-Aminobutyraldehyde + NAD+ + H2O <=> 4-Aminobutanoate + NADH + H+ (R02549, EC 1.2.1.3). Catalysed by aldehyde dehydrogenase (NAD+): Cthe_2238.
* 3,4-Dihydroxymandelaldehyde <=> 3,4-Dihydroxyphenylethyleneglycol. 3,4-Dihydroxyphenylethyleneglycol + NAD+ <=> 3,4-Dihydroxymandelaldehyde + NADH + H+ (R04880, EC 1.1.1.1). Catalysed by acetaldehyde dehydrogenase / alcohol dehydrogenase: Cthe_0423.
* 3'-Phosphoadenylyl sulfate <=> Adenylyl sulfate. 3'-Phosphoadenylyl sulfate + H2O <=> Adenylyl sulfate + Orthophosphate (R00508, EC 3.1.3.7). Catalysed by bifunctional oligoribonuclease and PAP phosphatase NrnA: Cthe_0989.
* Arabinan <=> L-Arabinose. Arabinan + H2O <=> Arabinan + L-Arabinose (R01762, EC 3.2.1.55). Catalysed by alpha-L-arabinofuranosidase: Cthe_2548; arabinoxylan arabinofuranohydrolase: Cthe_1271, Cthe_2196.
* sn-Glycerol 3-phosphate <=> Glycerone phosphate. sn-Glycerol 3-phosphate + NAD+ <=> Glycerone phosphate + NADH + H+ (R00842, EC 1.1.1.94). Catalysed by glycerol-3-phosphate dehydrogenase (NAD(P)+): Cthe_1022.
* sn-Glycerol 3-phosphate <=> Glycerone phosphate. sn-Glycerol 3-phosphate + NADP+ <=> Glycerone phosphate + NADPH + H+ (R00844, EC 1.1.1.94). Catalysed by glycerol-3-phosphate dehydrogenase (NAD(P)+): Cthe_1022.
* sn-Glycerol 3-phosphate <=> Glycerol. ATP + Glycerol <=> ADP + sn-Glycerol 3-phosphate (R00847, EC 2.7.1.30). Catalysed by glycerol kinase: Cthe_2442.
* sn-Glycerol 3-phosphate <=> 1-Acyl-sn-glycerol 3-phosphate. Acyl phosphate + sn-Glycerol 3-phosphate <=> 1-Acyl-sn-glycerol 3-phosphate + Orthophosphate (R12241, EC 2.3.1.275). Catalysed by acyl phosphate:glycerol-3-phosphate acyltransferase: Cthe_1023.
* 1,2-Diacyl-sn-glycerol <=> 3-D-Glucosyl-1,2-diacylglycerol. UDP-glucose + 1,2-Diacyl-sn-glycerol <=> UDP + 3-D-Glucosyl-1,2-diacylglycerol (R02689, EC 2.4.1.315). Catalysed by processive 1,2-diacylglycerol beta-glucosyltransferase: Cthe_2414, Cthe_3177.
* 3-D-Glucosyl-1,2-diacylglycerol <=> Diglucosyldiacylglycerol. 3-D-Glucosyl-1,2-diacylglycerol + UDP-glucose <=> Diglucosyldiacylglycerol + UDP (R04377, EC 2.4.1.315). Catalysed by processive 1,2-diacylglycerol beta-glucosyltransferase: Cthe_2414, Cthe_3177.
* Diglucosyldiacylglycerol <=> Glycerophosphoglycoglycerolipid. Phosphatidylglycerol + Diglucosyldiacylglycerol <=> 1,2-Diacyl-sn-glycerol + Glycerophosphoglycoglycerolipid (R05081, EC 2.7.8.20). Catalysed by lipoteichoic acid synthase: Cthe_0062, Cthe_0174.
* 1,2-Diacyl-sn-glycerol <=> 1,2-Diacyl-3-alpha-D-glucosyl-sn-glycerol. UDP-glucose + 1,2-Diacyl-sn-glycerol <=> UDP + 1,2-Diacyl-3-alpha-D-glucosyl-sn-glycerol (R10850, EC 2.4.1.337). Catalysed by 1,2-diacylglycerol 3-alpha-glucosyltransferase: Cthe_1523, Cthe_2338.
* alpha-Kojibiosyldiacylglycerol <=> Glycerophosphoglycoglycerolipid. Phosphatidylglycerol + alpha-Kojibiosyldiacylglycerol <=> 1,2-Diacyl-sn-glycerol + Glycerophosphoglycoglycerolipid (R10849, EC 2.7.8.20). Catalysed by lipoteichoic acid synthase: Cthe_0062, Cthe_0174.
* N-Acetyl-D-glucosamine 6-phosphate <=> D-Glucosamine 6-phosphate. N-Acetyl-D-glucosamine 6-phosphate + H2O <=> D-Glucosamine 6-phosphate + Acetate (R02059, EC 3.5.1.25). Catalysed by N-acetylglucosamine-6-phosphate deacetylase: Cthe_2190.
* Pectate <=> 4-(4-Deoxy-alpha-D-gluc-4-enuronosyl)-D-galacturonate. Pectate <=> 4-(4-Deoxy-alpha-D-gluc-4-enuronosyl)-D-galacturonate + Pectate (R02361, EC 4.2.2.2). Catalysed by pectate lyase: Cthe_2179, Cthe_2950.
* CDP-diacylglycerol <=> Phosphatidylglycerophosphate. CDP-diacylglycerol + sn-Glycerol 3-phosphate <=> CMP + Phosphatidylglycerophosphate (R01801, EC 2.7.8.5). Catalysed by CDP-diacylglycerol---glycerol-3-phosphate 3-phosphatidyltransferase: Cthe_0941.
* Phosphatidylglycerophosphate <=> Phosphatidylglycerol. Phosphatidylglycerophosphate + H2O <=> Phosphatidylglycerol + Orthophosphate (R02029, EC 3.1.3.27). Catalysed by phosphatidylglycerophosphatase: Cthe_0855.
* CDP-diacylglycerol + Phosphatidylglycerol <=> Cardiolipin. Phosphatidylglycerol + CDP-diacylglycerol <=> Cardiolipin + CMP (R02030, EC 2.7.8.41). Catalysed by cardiolipin synthase (CMP-forming): Cthe_1259.
* Cardiolipin <=> Phosphatidylglycerol. 2 Phosphatidylglycerol <=> Cardiolipin + Glycerol (R07390, EC 2.7.8.-). Catalysed by cardiolipin synthase A/B: Cthe_1396.
* D-Glucose 6-phosphate <=> D-Glucose. ATP + D-Glucose <=> ADP + D-Glucose 6-phosphate (R00299, EC 2.7.1.2). Catalysed by glucokinase: Cthe_2938.
* D-Glucose 6-phosphate <=> D-Fructose 6-phosphate (R00771, EC 5.3.1.9). Catalysed by glucose-6-phosphate isomerase: Cthe_0217.
* Cys-Gly <=> Glycine + L-Cysteine. Cys-Gly + H2O <=> L-Cysteine + Glycine (R00899, EC 3.4.13.-). Catalysed by dipeptidase D: Cthe_3149.
* R-S-Cysteinylglycine <=> S-Substituted L-cysteine. R-S-Cysteinylglycine + H2O <=> S-Substituted L-cysteine + Glycine (R04951, EC 3.4.13.-). Catalysed by dipeptidase D: Cthe_3149.
* L-Fuculose 1-phosphate <=> Glycerone phosphate. L-Fuculose 1-phosphate <=> Glycerone phosphate + (S)-Lactaldehyde (R02262, EC 4.1.2.17). Catalysed by L-fuculose-phosphate aldolase: Cthe_0319.
* L-Asparagine <=> L-Aspartate. ATP + L-Aspartate + Ammonia <=> AMP + Diphosphate + L-Asparagine (R00483, EC 6.3.1.1). Catalysed by aspartate--ammonia ligase: Cthe_0069.
* L-Asparagine <=> L-Aspartate. ATP + L-Aspartate + L-Glutamine + H2O <=> AMP + Diphosphate + L-Asparagine + L-Glutamate (R00578, EC 6.3.5.4). Catalysed by asparagine synthase (glutamine-hydrolysing): Cthe_0556.
* ITP <=> IMP. ITP + H2O <=> IMP + Diphosphate (R00720, EC 3.6.1.66). Catalysed by XTP/dITP diphosphohydrolase: Cthe_0189; nucleoside triphosphate diphosphatase: Cthe_2656.
* ITP <=> IDP. ATP + IDP <=> ADP + ITP (R00722, EC 2.7.4.6). Catalysed by nucleoside-diphosphate kinase: Cthe_0716.
* Ethanol <=> Acetaldehyde. Ethanol + NAD+ <=> Acetaldehyde + NADH + H+ (R00754, EC 1.1.1.1). Catalysed by acetaldehyde dehydrogenase / alcohol dehydrogenase: Cthe_0423.
* D-Sorbitol <=> D-Fructose. D-Sorbitol + NAD+ <=> D-Fructose + NADH + H+ (R00875, EC 1.1.1.14). Catalysed by L-iditol 2-dehydrogenase: Cthe_0388, Cthe_2445.
* ADP-ribose <=> D-Ribose 5-phosphate. ADP-ribose + H2O <=> AMP + D-Ribose 5-phosphate (R01054, EC 3.6.1.13, 3.6.1.-). Catalysed by ADP-ribose diphosphatase: Cthe_0674.
* Histamine <=> L-Histidine. L-Histidine <=> Histamine + CO2 (R01167, EC 4.1.1.22). Catalysed by histidine decarboxylase: Cthe_3028.
* Butanal <=> Butanoyl-CoA. Butanal + CoA + NAD+ <=> Butanoyl-CoA + NADH + H+ (R01172, EC 1.2.1.10). Catalysed by acetaldehyde dehydrogenase / alcohol dehydrogenase: Cthe_0423.
* O-Acetyl-L-homoserine <=> L-Homocysteine. O-Acetyl-L-homoserine + Hydrogen sulfide <=> L-Homocysteine + Acetate (R01287, EC 2.5.1.49). Catalysed by O-acetylhomoserine (thiol)-lyase: Cthe_1569, Cthe_1842.
* Acyl-[acyl-carrier protein] <=> trans-2,3-Dehydroacyl-[acyl-carrier protein]. Acyl-[acyl-carrier protein] + NADP+ <=> trans-2,3-Dehydroacyl-[acyl-carrier protein] + NADPH + H+ (R01404, EC 1.3.1.10). Catalysed by enoyl-[acyl-carrier protein] reductase I: Cthe_3169.
* Cob(I)alamin <=> Cobamide coenzyme. ATP + Cob(I)alamin <=> Triphosphate + Cobamide coenzyme (R01492, EC 2.5.1.17). Catalysed by cob(I)alamin adenosyltransferase: Cthe_0965.
* Deoxycytidine <=> dCMP. dCMP + H2O <=> Deoxycytidine + Orthophosphate (R01664, EC 3.1.3.89). Catalysed by 5'-deoxynucleotidase: Cthe_2359.
* Pyridoxal <=> Pyridoxamine. Pyridoxamine + H2O + Oxygen <=> Pyridoxal + Ammonia + Hydrogen peroxide (R01710, EC 1.4.3.5). Catalysed by pyridoxamine 5'-phosphate oxidase: Cthe_2635.
* Pyridoxal <=> Pyridoxine. Pyridoxine + Oxygen <=> Pyridoxal + Hydrogen peroxide (R01711, EC 1.4.3.5). Catalysed by pyridoxamine 5'-phosphate oxidase: Cthe_2635.
* (R)-S-Lactoylglutathione <=> (R)-Lactate. (R)-S-Lactoylglutathione + H2O <=> Glutathione + (R)-Lactate (R01736, EC 3.1.2.6). Catalysed by hydroxyacylglutathione hydrolase: Cthe_1342.
* O-Acetyl-L-homoserine <=> L-Homoserine. Acetyl-CoA + L-Homoserine <=> CoA + O-Acetyl-L-homoserine (R01776, EC 2.3.1.31). Catalysed by homoserine O-succinyltransferase/O-acetyltransferase: Cthe_1845.
* O-Acetyl-L-homoserine <=> L-Homocysteine. O-Acetyl-L-homoserine + Thiosulfate + Thioredoxin + H+ <=> L-Homocysteine + Sulfite + Thioredoxin disulfide + Acetate (R02026). Catalysed by cystathionine gamma-synthase: Cthe_2799; O-acetylhomoserine (thiol)-lyase: Cthe_1569, Cthe_1842.
* Imidazole-4-acetaldehyde <=> Imidazole-4-acetate. Imidazole-4-acetaldehyde + NAD+ + H2O <=> Imidazole-4-acetate + NADH + H+ (R04065, EC 1.2.1.3). Catalysed by aldehyde dehydrogenase (NAD+): Cthe_2238.
* Nicotinamide-beta-riboside <=> Nicotinamide. Nicotinamide-beta-riboside + Orthophosphate <=> Nicotinamide + alpha-D-Ribose 1-phosphate (R02294, EC 2.4.2.1). Catalysed by purine-nucleoside phosphorylase: Cthe_1201; purine-nucleoside phosphorylase: Cthe_1575.
* Nicotinamide D-ribonucleotide <=> NAD+. NAD+ + H2O <=> AMP + Nicotinamide D-ribonucleotide (R00103, EC 3.6.1.9). Catalysed by nucleoside triphosphate diphosphatase: Cthe_2656.
* Nicotinamide D-ribonucleotide <=> NAD+. ATP + Nicotinamide D-ribonucleotide <=> Diphosphate + NAD+ (R00137, EC 2.7.7.1, 2.7.7.18). Catalysed by nicotinate-nucleotide adenylyltransferase: Cthe_1241; HTH-type transcriptional regulator, transcriptional repressor of NAD biosynthesis genes: Cthe_2778.
* Nicotinamide-beta-riboside <=> Nicotinamide D-ribonucleotide. ATP + Nicotinamide-beta-riboside <=> ADP + Nicotinamide D-ribonucleotide (R02324, EC 2.7.1.22). Catalysed by HTH-type transcriptional regulator, transcriptional repressor of NAD biosynthesis genes: Cthe_2778.
* Deoxycytidine <=> Deoxyuridine. Deoxycytidine + H2O <=> Deoxyuridine + Ammonia (R02485, EC 3.5.4.5). Catalysed by cytidine deaminase: Cthe_1068, Cthe_1582.
* Deoxyuridine <=> dUMP. dUMP + H2O <=> Deoxyuridine + Orthophosphate (R02102, EC 3.1.3.89). Catalysed by 5'-deoxynucleotidase: Cthe_2359.
* Deoxyuridine <=> Uracil. Deoxyuridine + Orthophosphate <=> Uracil + 2-Deoxy-D-ribose 1-phosphate (R02484, EC 2.4.2.2, 2.4.2.1). Catalysed by pyrimidine-nucleoside phosphorylase: Cthe_0678; purine-nucleoside phosphorylase: Cthe_1201; purine-nucleoside phosphorylase: Cthe_1575.
* beta-D-Fructose 6-phosphate <=> alpha-D-Glucose 6-phosphate. alpha-D-Glucose 6-phosphate <=> beta-D-Fructose 6-phosphate (R02740, EC 5.3.1.9). Catalysed by glucose-6-phosphate isomerase: Cthe_0217.
* 2-Deoxy-D-ribose 1-phosphate <=> 2-Deoxy-D-ribose 5-phosphate (R02749, EC 5.4.2.7). Catalysed by phosphopentomutase: Cthe_0677.
* 2-Deoxy-D-ribose 5-phosphate <=> D-Glyceraldehyde 3-phosphate. 2-Deoxy-D-ribose 5-phosphate <=> D-Glyceraldehyde 3-phosphate + Acetaldehyde (R01066, EC 4.1.2.4). Catalysed by deoxyribose-phosphate aldolase: Cthe_1583, Cthe_1943.
* 3-Oxoacyl-[acyl-carrier protein] <=> (3R)-3-Hydroxyacyl-[acyl-carrier protein]. (3R)-3-Hydroxyacyl-[acyl-carrier protein] + NADP+ <=> 3-Oxoacyl-[acyl-carrier protein] + NADPH + H+ (R02767, EC 1.1.1.100). Catalysed by 3-oxoacyl-[acyl-carrier protein] reductase: Cthe_0934.
* (3R)-3-Hydroxyacyl-[acyl-carrier protein] <=> trans-2,3-Dehydroacyl-[acyl-carrier protein]. (3R)-3-Hydroxyacyl-[acyl-carrier protein] <=> trans-2,3-Dehydroacyl-[acyl-carrier protein] + H2O (R10208, EC 4.2.1.59). Catalysed by 3-hydroxyacyl-[acyl-carrier-protein] dehydratase: Cthe_2625.
* UDP-N-acetylmuramoyl-L-alanine <=> UDP-N-acetylmuramoyl-L-alanyl-D-glutamate. ATP + UDP-N-acetylmuramoyl-L-alanine + D-Glutamate <=> ADP + Orthophosphate + UDP-N-acetylmuramoyl-L-alanyl-D-glutamate (R02783, EC 6.3.2.9). Catalysed by UDP-N-acetylmuramoylalanine--D-glutamate ligase: Cthe_1041.
* UDP-N-acetylmuramoyl-L-alanyl-gamma-D-glutamyl-L-lysine <=> UDPMurNAc(oyl-L-Ala-D-gamma-Glu-L-Lys-D-Ala-D-Ala). ATP + UDP-N-acetylmuramoyl-L-alanyl-gamma-D-glutamyl-L-lysine + D-Alanyl-D-alanine <=> ADP + Orthophosphate + UDPMurNAc(oyl-L-Ala-D-gamma-Glu-L-Lys-D-Ala-D-Ala) (R04573, EC 6.3.2.10). Catalysed by UDP-N-acetylmuramoyl-tripeptide--D-alanyl-D-alanine ligase: Cthe_0977.
* UDPMurNAc(oyl-L-Ala-D-gamma-Glu-L-Lys-D-Ala-D-Ala) <=> MurAc(oyl-L-Ala-D-gamma-Glu-L-Lys-D-Ala-D-Ala)-diphospho-undecaprenol. UDPMurNAc(oyl-L-Ala-D-gamma-Glu-L-Lys-D-Ala-D-Ala) + di-trans,poly-cis-Undecaprenyl phosphate <=> UMP + MurAc(oyl-L-Ala-D-gamma-Glu-L-Lys-D-Ala-D-Ala)-diphospho-undecaprenol (R05629, EC 2.7.8.13). Catalysed by phospho-N-acetylmuramoyl-pentapeptide-transferase: Cthe_0976.
* MurAc(oyl-L-Ala-D-gamma-Glu-L-Lys-D-Ala-D-Ala)-diphospho-undecaprenol <=> Undecaprenyl-diphospho-N-acetylmuramoyl-(N-acetylglucosamine)-L-alanyl-gamma-D-glutamyl-L-lysyl-D-alanyl-D-alanine. MurAc(oyl-L-Ala-D-gamma-Glu-L-Lys-D-Ala-D-Ala)-diphospho-undecaprenol + UDP-N-acetyl-alpha-D-glucosamine <=> Undecaprenyl-diphospho-N-acetylmuramoyl-(N-acetylglucosamine)-L-alanyl-gamma-D-glutamyl-L-lysyl-D-alanyl-D-alanine + UDP (R05662, EC 2.4.1.227). Catalysed by UDP-N-acetylglucosamine--N-acetylmuramyl-(pentapeptide) pyrophosphoryl-undecaprenol N-acetylglucosamine transferase: Cthe_0974.
* Undecaprenyl-diphospho-N-acetylmuramoyl-(N-acetylglucosamine)-L-alanyl-gamma-D-glutamyl-L-lysyl-D-alanyl-D-alanine <=> Undecaprenyl-diphospho-N-acetylmuramoyl-(N-acetylglucosamine)-L-alanyl-D-isoglutaminyl-L-lysyl-D-alanyl-D-alanine. ATP + Undecaprenyl-diphospho-N-acetylmuramoyl-(N-acetylglucosamine)-L-alanyl-gamma-D-glutamyl-L-lysyl-D-alanyl-D-alanine + Ammonia <=> ADP + Orthophosphate + Undecaprenyl-diphospho-N-acetylmuramoyl-(N-acetylglucosamine)-L-alanyl-D-isoglutaminyl-L-lysyl-D-alanyl-D-alanine (R05030, EC 6.3.5.13). Catalysed by lipid II isoglutaminyl synthase (glutamine-hydrolysing): Cthe_0439; lipid II isoglutaminyl synthase (glutamine-hydrolysing): Cthe_0440.
* XTP <=> Xanthosine 5'-phosphate. XTP + H2O <=> Xanthosine 5'-phosphate + Diphosphate (R02720, EC 3.6.1.66). Catalysed by XTP/dITP diphosphohydrolase: Cthe_0189.
* Pantetheine <=> Pantetheine 4'-phosphate. ATP + Pantetheine <=> ADP + Pantetheine 4'-phosphate (R02971, EC 2.7.1.33). Catalysed by type III pantothenate kinase: Cthe_2588.
* 3-Mercaptolactate <=> Mercaptopyruvate. 3-Mercaptolactate + NAD+ <=> Mercaptopyruvate + NADH + H+ (R03104, EC 1.1.1.27). Catalysed by L-lactate dehydrogenase: Cthe_0345, Cthe_1053.
* UDP-N-acetylmuramoyl-L-alanine <=> UDP-N-acetylmuramate. ATP + UDP-N-acetylmuramate + L-Alanine <=> ADP + Orthophosphate + UDP-N-acetylmuramoyl-L-alanine (R03193, EC 6.3.2.8). Catalysed by UDP-N-acetylmuramate--alanine ligase: Cthe_2626.
* O-Acetyl-L-homoserine <=> L-Cystathionine. O-Acetyl-L-homoserine + L-Cysteine <=> L-Cystathionine + Acetate (R03217, EC 2.5.1.48). Catalysed by cystathionine gamma-synthase: Cthe_2799.
* 4-Trimethylammoniobutanal <=> 4-Trimethylammoniobutanoate. 4-Trimethylammoniobutanal + NAD+ + H2O <=> 4-Trimethylammoniobutanoate + NADH + H+ (R03283, EC 1.2.1.3). Catalysed by aldehyde dehydrogenase (NAD+): Cthe_2238.
* 2',3'-Cyclic AMP <=> 3'-AMP. 2',3'-Cyclic AMP + H2O <=> 3'-AMP (R03537, EC 3.1.4.16). Catalysed by 2',3'-cyclic-nucleotide 2'-phosphodiesterase: Cthe_1090.
* 2',3'-Cyclic UMP <=> 3'-UMP. 2',3'-Cyclic UMP + H2O <=> 3'-UMP (R03538, EC 3.1.4.16). Catalysed by 2',3'-cyclic-nucleotide 2'-phosphodiesterase: Cthe_1090.
* Carbamate <=> Carbamoyl phosphate. ATP + Carbamate <=> ADP + Carbamoyl phosphate (R01395, EC 6.3.5.5). Catalysed by carbamoyl-phosphate synthase large subunit: Cthe_0949, Cthe_1868; carbamoyl-phosphate synthase small subunit: Cthe_0950, Cthe_1867.
* D-Allose 6-phosphate <=> D-Allulose 6-phosphate (R09030, EC 5.3.1.6). Catalysed by ribose 5-phosphate isomerase B: Cthe_2597.
* Glutaminyl-tRNA <=> L-Glutamine. ATP + L-Glutamine + tRNA(Gln) <=> AMP + Diphosphate + Glutaminyl-tRNA (R03652, EC 6.1.1.18). Catalysed by glutaminyl-tRNA synthetase: Cthe_0917.
* L-Glutamyl-tRNA(Gln) <=> L-Glutamate. ATP + L-Glutamate + tRNA(Gln) <=> AMP + Diphosphate + L-Glutamyl-tRNA(Gln) (R03651, EC 6.1.1.24). Catalysed by nondiscriminating glutamyl-tRNA synthetase: Cthe_0648.
* 2',3'-Cyclic CMP <=> 3'-CMP. 2',3'-Cyclic CMP + H2O <=> 3'-CMP (R03929, EC 3.1.4.16). Catalysed by 2',3'-cyclic-nucleotide 2'-phosphodiesterase: Cthe_1090.
* O-1-Alk-1-enyl-2-acyl-sn-glycero-3-phosphoethanolamine <=> 1-Alkenyl-2-acylglycerol. O-1-Alk-1-enyl-2-acyl-sn-glycero-3-phosphoethanolamine + H2O <=> 1-Alkenyl-2-acylglycerol + Ethanolamine phosphate (R07381, EC 3.1.4.3). Catalysed by phospholipase C: Cthe_3193.
* 5-Hydroxyindoleacetaldehyde <=> 5-Hydroxyindoleacetate. 5-Hydroxyindoleacetaldehyde + NAD+ + H2O <=> 5-Hydroxyindoleacetate + H+ + NADH (R04903, EC 1.2.1.3). Catalysed by aldehyde dehydrogenase (NAD+): Cthe_2238.
* L-Selenocysteine <=> L-Selenocystathionine. O-Phosphorylhomoserine + L-Selenocysteine <=> L-Selenocystathionine + Orthophosphate (R04944, EC 2.5.1.48). Catalysed by cystathionine gamma-synthase: Cthe_2799.
* L-Selenocystathionine <=> Selenohomocysteine. L-Selenocystathionine + H2O <=> Selenohomocysteine + Ammonia + Pyruvate (R04941, EC 4.4.1.13). Catalysed by cysteine-S-conjugate beta-lyase: Cthe_1559; cysteine-S-conjugate beta-lyase: Cthe_2800.
* Selenohomocysteine <=> L-Selenomethionine. Selenohomocysteine + 5-Methyltetrahydropteroyltri-L-glutamate <=> L-Selenomethionine + Tetrahydropteroyltri-L-glutamate (R09365, EC 2.1.1.13). Catalysed by 5-methyltetrahydrofolate--homocysteine methyltransferase: Cthe_0645.
* L-Selenomethionine <=> Selenomethionyl-tRNA(Met). ATP + L-Selenomethionine + tRNA(Met) <=> AMP + Diphosphate + Selenomethionyl-tRNA(Met) (R04773, EC 6.1.1.10). Catalysed by methionyl-tRNA synthetase: Cthe_2096.
* L-Selenocysteine <=> L-Selenocystathionine. O-Succinyl-L-homoserine + L-Selenocysteine <=> L-Selenocystathionine + Succinate (R04946, EC 2.5.1.48). Catalysed by cystathionine gamma-synthase: Cthe_2799.
* 2',3'-Cyclic GMP <=> Guanosine 3'-phosphate. 2',3'-Cyclic GMP + H2O <=> Guanosine 3'-phosphate (R05135, EC 3.1.4.16). Catalysed by 2',3'-cyclic-nucleotide 2'-phosphodiesterase: Cthe_1090.
* trans-3-Chloroacrylic acid <=> trans-3-Chloroallyl aldehyde. trans-3-Chloroallyl aldehyde + H2O <=> trans-3-Chloroacrylic acid + 2 H+ (R05237, EC 1.2.1.3). Catalysed by aldehyde dehydrogenase (NAD+): Cthe_2238.
* trans-3-Chloroallyl aldehyde <=> trans-3-Chloro-2-propene-1-ol. trans-3-Chloro-2-propene-1-ol + NAD+ <=> trans-3-Chloroallyl aldehyde + NADH + H+ (R05233, EC 1.1.1.1). Catalysed by acetaldehyde dehydrogenase / alcohol dehydrogenase: Cthe_0423.
* cis-3-Chloroacrylic acid <=> cis-3-Chloroallyl aldehyde. cis-3-Chloroallyl aldehyde + H2O <=> cis-3-Chloroacrylic acid + 2 H+ (R05238, EC 1.2.1.3). Catalysed by aldehyde dehydrogenase (NAD+): Cthe_2238.
* cis-3-Chloroallyl aldehyde <=> cis-3-Chloro-2-propene-1-ol. cis-3-Chloro-2-propene-1-ol + NAD+ <=> cis-3-Chloroallyl aldehyde + NADH + H+ (R05234, EC 1.1.1.1). Catalysed by acetaldehyde dehydrogenase / alcohol dehydrogenase: Cthe_0423.
* Chloroacetic acid <=> Chloroacetaldehyde. Chloroacetaldehyde + NAD+ + H2O <=> Chloroacetic acid + NADH + H+ (R05286, EC 1.2.1.3). Catalysed by aldehyde dehydrogenase (NAD+): Cthe_2238.
* Linamarin <=> Acetone cyanohydrin. Linamarin + H2O <=> Acetone cyanohydrin + beta-D-Glucose (R10040, EC 3.2.1.21). Catalysed by beta-glucosidase: Cthe_1256; beta-glucosidase: Cthe_0212, Cthe_1428.
* (S)-2-Aminobutanoate <=> 2-Oxobutanoate. (S)-2-Aminobutanoate + 2-Oxoglutarate <=> 2-Oxobutanoate + L-Glutamate (R10991, EC 2.6.1.42). Catalysed by branched-chain amino acid aminotransferase: Cthe_0856.
* Acyl-[acyl-carrier protein] <=> Acyl phosphate. Acyl-[acyl-carrier protein] + Orthophosphate <=> Acyl phosphate + Acyl-carrier protein (R12240, EC 2.3.1.274). Catalysed by phosphate acyltransferase: Cthe_0937.
* Daidzin <=> Daidzein. Daidzin + H2O <=> Daidzein + beta-D-Glucose (R13051, EC 3.2.1.21). Catalysed by beta-glucosidase: Cthe_1256; beta-glucosidase: Cthe_0212, Cthe_1428.
* Acyl-[acyl-carrier protein] + Malonyl-[acyl-carrier protein] <=> 3-Oxoacyl-[acyl-carrier protein] + CO2 + Acyl-carrier protein (R02768, EC 2.3.1.179). Catalysed by 3-oxoacyl-[acyl-carrier-protein] synthase II: Cthe_0932.

Other genes on the map
* Cthe_2261: hypothetical protein [K02107]
* Cthe_2602: ATP synthase F0, [K02108]
* Cthe_2604: ATP synthase F0, [K02109]
* Cthe_2603: ATP synthase F0, [K02110]
* Cthe_2606: ATP synthase F1, alpha subunit [K02111; EC 7.1.2.2, 7.2.2.1]
* Cthe_2608: ATP synthase F1, beta subunit [K02112; EC 7.1.2.2, 7.2.2.1]
* Cthe_2605: ATP synthase F1, delta subunit [K02113]
* Cthe_2609: ATP synthase F1, epsilon subunit [K02114]
* Cthe_2607: ATP synthase F1, gamma subunit [K02115]
* Cthe_2267: H+transporting two-sector ATPase alpha/beta subunit central region [K02117; EC 7.1.2.2, 7.2.2.1]
* Cthe_2268: H+transporting two-sector ATPase alpha/beta subunit central region [K02118]
* Cthe_2265: H+transporting two-sector ATPase [K02119]
* Cthe_2269: V-type ATPase, [K02120]
* subunit: V/A-type H+/Na+-transporting ATPase subunit D [K02120]
* Cthe_2264: H+transporting two-sector ATPase E subunit [K02121]
* Cthe_2266: Vacuolar H+transporting two-sector ATPase F subunit [K02122]
* Cthe_2262: V-type ATPase 116 kDa subunit [K02123]
* Cthe_2263: H+transporting two-sector ATPase [K02124]
* Cthe_0560: FAD-dependent pyridine nucleotide-disulfide oxidoreductase [K03885; EC 1.6.5.9]
* Cthe_3047: Peptidoglycan glycosyltransferase [K05364]
* Cthe_1760: penicillin-binding protein, 1A family [K05366; EC 2.4.99.28, 3.4.16.4]
* Cthe_0091: penicillin-binding protein 2 [K05515; EC 3.4.16.4]
* Cthe_1011: Peptidoglycan glycosyltransferase [K05515; EC 3.4.16.4]
* Cthe_0272: Serine-type D-Ala-D-Ala carboxypeptidase [K07258; EC 3.4.16.4]
* Cthe_0679: Serine-type D-Ala-D-Ala carboxypeptidase [K07258; EC 3.4.16.4]
* Cthe_1171: peptidase S11 D-alanyl-D-alanine carboxypeptidase 1 [K07258; EC 3.4.16.4]
* Cthe_1231: peptidase S11 D-alanyl-D-alanine carboxypeptidase 1 [K07258; EC 3.4.16.4]
* Cthe_3179: Serine-type D-Ala-D-Ala carboxypeptidase [K07258; EC 3.4.16.4]
* Cthe_1899: Serine-type D-Ala-D-Ala carboxypeptidase [K07260; EC 3.4.17.14]
* Cthe_0979: penicillin-binding protein transpeptidase [K08384]

Modules complete in this genome
* Lysine biosynthesis, DAP dehydrogenase pathway, aspartate => lysine (M00526)
* Lysine biosynthesis, DAP aminotransferase pathway, aspartate => lysine (M00527)
* Valine/isoleucine biosynthesis, pyruvate => valine / 2-oxobutanoate => isoleucine (M00019)
* Serine biosynthesis, glycerate-3P => serine (M00020)
* Cysteine biosynthesis, serine => cysteine (M00021)
* Tryptophan biosynthesis, chorismate => tryptophan (M00023)
* Histidine biosynthesis, PRPP => histidine (M00026)
* Ornithine biosynthesis, glutamate => ornithine (M00028)
* Adenine ribonucleotide biosynthesis, IMP => ADP,ATP (M00049)
* Guanine ribonucleotide biosynthesis, IMP => GDP,GTP (M00050)
* Pyrimidine ribonucleotide biosynthesis, UMP => UDP/UTP,CDP/CTP (M00052)
* beta-Oxidation, acyl-CoA synthesis (M00086)
* Polyamine biosynthesis, arginine => agmatine => putrescine => spermidine (M00133)
* C1-unit interconversion, prokaryotes (M00140)
* Citrate cycle, first carbon oxidation, oxaloacetate => 2-oxoglutarate (M00010)
* PRPP biosynthesis, ribose-5P => PRPP (M00005)
* NAD biosynthesis, aspartate => quinolinate => NAD (M00115)
* Proline biosynthesis, glutamate => proline (M00015)
* Methionine biosynthesis, aspartate => homoserine => methionine (M00017)
* Coenzyme A biosynthesis, pantothenate => CoA (M00120)
* Biotin biosynthesis, pimeloyl-ACP/CoA => biotin (M00123)
* UDP-Glc biosynthesis, Glc => UDP-Glc (M00549)
* Pimeloyl-ACP biosynthesis, BioC-BioH pathway, malonyl-ACP => pimeloyl-ACP (M00572)
* F-type ATPase, prokaryotes and chloroplasts (M00157)
* V/A-type ATPase, prokaryotes (M00159)
* Phosphate acetyltransferase-acetate kinase pathway, acetyl-CoA => acetate (M00579)
* Leucine biosynthesis, 2-oxoisovalerate => 2-oxoisocaproate (M00432)
* Fatty acid biosynthesis, elongation (M00083)
* Pyruvate oxidation, pyruvate => acetyl-CoA (M00307)
* Nitrogen fixation, nitrogen => ammonia (M00175)
* Arginine biosynthesis, ornithine => arginine (M00844)
* Glycogen biosynthesis, glucose-1P => glycogen/starch (M00854)
* UDP-GlcNAc biosynthesis, prokaryotes, Fru-6P => UDP-GlcNAc (M00909)
* UDP-MurNAc biosynthesis, Fru-6P => UDP-MurNAc (M00995)
* UDP-GlcA/GalA biosynthesis, UDP-Glc => UDP-GlcA => UDP-GalA (M00999)
* GDP-Man biosynthesis, Fru-6P => GDP-Man (M01000)

Related pathways
* Glycolysis / Gluconeogenesis; Citrate cycle (TCA cycle); Pentose phosphate pathway; Pentose and glucuronate interconversions; Fructose and mannose metabolism; Galactose metabolism; Ascorbate and aldarate metabolism; Fatty acid biosynthesis; Fatty acid degradation; Oxidative phosphorylation; Arginine biosynthesis; Purine metabolism; Pyrimidine metabolism; Alanine, aspartate and glutamate metabolism; Glycine, serine and threonine metabolism; Monobactam biosynthesis; Cysteine and methionine metabolism; Valine, leucine and isoleucine degradation; Valine, leucine and isoleucine biosynthesis; Lysine biosynthesis; Penicillin and cephalosporin biosynthesis; Arginine and proline metabolism; Carbapenem biosynthesis; Histidine metabolism; Tyrosine metabolism; Phenylalanine metabolism; Benzoate degradation; Tryptophan metabolism; Phenylalanine, tyrosine and tryptophan biosynthesis; Novobiocin biosynthesis; beta-Alanine metabolism; Taurine and hypotaurine metabolism; Selenocompound metabolism; Cyanoamino acid metabolism; D-Amino acid metabolism; Glutathione metabolism; Starch and sucrose metabolism; Other types of O-glycan biosynthesis; Mannose type O-glycan biosynthesis; Amino sugar and nucleotide sugar metabolism; Streptomycin biosynthesis; Polyketide sugar unit biosynthesis; O-Antigen nucleotide sugar biosynthesis; O-Antigen repeat unit biosynthesis; Exopolysaccharide biosynthesis; Peptidoglycan biosynthesis; Teichoic acid biosynthesis; Glycerolipid metabolism; Inositol phosphate metabolism; Glycerophospholipid metabolism; Pyruvate metabolism; Chloroalkane and chloroalkene degradation; Naphthalene degradation; Glyoxylate and dicarboxylate metabolism; Nitrotoluene degradation; Propanoate metabolism; Butanoate metabolism; C5-Branched dibasic acid metabolism; One carbon pool by folate; Methane metabolism; Carbon fixation by Calvin cycle; Other carbon fixation pathways; Thiamine metabolism; Riboflavin metabolism; Vitamin B6 metabolism; Nicotinate and nicotinamide metabolism; Pantothenate and CoA biosynthesis; Biotin metabolism; Folate biosynthesis; Porphyrin metabolism; Terpenoid backbone biosynthesis; Nitrogen metabolism; Sulfur metabolism; Degradation of flavonoids; Biosynthesis of various plant secondary metabolites
